Cardiolipin Biosynthesis CL(10:0/14:1(11Z)/18:1(9Z)/20:1(11Z)) (PW004412)

Organism: Saccharomyces cerevisiae S288C
Source: YMDB

Proteins
Probable 1-acyl-sn-glycerol-3-phosphate acyltransferase (SLC1, YDL052C, P33333); Glycerol-3-phosphate O-acyltransferase 1 (GPT1, YBL011W, P32784); Glycerol-3-phosphate O-acyltransferase 2 (GPT2, YKR067W, P36148); Lysophospholipid acyltransferase (ALE1, YOR175C, Q08548); CDP-diacylglycerol--glycerol-3-phosphate 3-phosphatidyltransferase (PGS1, YCL004W, P25578); Phosphatidate cytidylyltransferase (CDS1, YBR029C, P38221); Cardiolipin synthase (CRD1, YDL142C, Q07560); Lipase 5 (TGL5, YOR081C, Q12043); Lipase 4 (TGL4, YKR089C, P36165); Phosphatidylglycerophosphatase GEP4, mitochondrial (GEP4, YHR100C, P38812); Taz1p (N1NWI7); Cld1p (N1P9W4); Mitochondrial distribution and morphology protein 35 (MDM35, YKL053C-A, O60200); Mitochondrial distribution and morphology protein 10 (MDM10, YAL010C, P18409); Maintenance of mitochondrial morphology protein 1 (MMM1, YLL006W, P41800); Mitochondrial distribution and morphology protein 34 (MDM34, YGL219C, P53083); Phosphatidate cytidylyltransferase, mitochondrial (TAM41, YGR046W, P53230); Protein UPS1, mitochondrial (UPS1, YLR193C, Q05776); Lysophosphatidic acid:oleoyl-CoA acyltransferase 1 (LOA1, YPR139C, Q06508); Mitochondrial distribution and morphology protein 12 (MDM12, YOL009C, Q92328)

Metabolites
Coenzyme A; Glycerol 3-phosphate; Pyrophosphate; LPA(16:0/0:0); Cytidine triphosphate; Palmityl-CoA; Dihydroxyacetone phosphate; Cytidine monophosphate; NADPH; NADP; hexadec-2-enoyl-CoA; palmitoyl-CoA; hydron; water; phosphate; PA(16:0/16:1(9Z)); CL(10:0/14:1(11Z)/18:1(9Z)/20:1(11Z)); 1-MLCL(0:0/16:0/16:0/16:0); 2-MLCL(16:0/16:0/16:0/0:0); CDP-DG(10:0/14:1(11Z)); CDP-DG(18:1(9Z)/20:1(11Z)); PA(10:0/14:1(11Z)); PGP(16:0/16:0); PG(16:0/16:0); Glycerone phosphate

Reactions of these enzymes among the pathway's metabolites
1. PA(10:0/14:1(11Z)) + Hydrogen Ion + Cytidine triphosphate => Pyrophosphate + CDP-DG(10:0/14:1(11Z)); enzyme: Phosphatidate cytidylyltransferase (CDS1), Phosphatidate cytidylyltransferase, mitochondrial (TAM41)
2. CDP-DG(10:0/14:1(11Z)) + Glycerol 3-phosphate => PGP(16:0/16:0) + Hydrogen Ion + Cytidine monophosphate; enzyme: CDP-diacylglycerol--glycerol-3-phosphate 3-phosphatidyltransferase (PGS1)
3. PGP(16:0/16:0) + water => phosphate + PG(16:0/16:0); enzyme: Phosphatidylglycerophosphatase GEP4, mitochondrial (GEP4)
4. PG(16:0/16:0) + CDP-DG(18:1(9Z)/20:1(11Z)) => Cytidine monophosphate + Hydrogen Ion + CL(10:0/14:1(11Z)/18:1(9Z)/20:1(11Z)); enzyme: Cardiolipin synthase (CRD1)
5. CL(10:0/14:1(11Z)/18:1(9Z)/20:1(11Z)) => 1-MLCL(0:0/16:0/16:0/16:0); enzyme: Cld1p (N1P9W4)
6. 2-MLCL(16:0/16:0/16:0/0:0) => CL(10:0/14:1(11Z)/18:1(9Z)/20:1(11Z)); enzyme: Taz1p (N1NWI7)